Entner-Doudoroff pathway III (semi-phosphorylative) in an organism or community that the file does not name
Subsystem of output_pathwaytools_ec042 (PaulineGHG/aucomana), a genome-scale metabolic model of an organism or community that the file does not name. It holds 6 reactions and 7 genes.

1. enolase
   2-phospho-D-glycerate ⇌ H2O + phosphoenolpyruvate  (cytosol)
   Genes: EC042_2978

2. pyruvate kinase I
   phosphoenolpyruvate + ADP + H+ → pyruvate + ATP  (cytosol)
   Genes: (EC042_2021) or (EC042_1843)

3. phosphoglycerate mutase 2
   2-phospho-D-glycerate ⇌ 3-phospho-D-glycerate  (cytosol)
   Genes: (EC042_3922) or (EC042_4892)

4. 2-dehydro-3-deoxygluconokinase
   2-dehydro-3-deoxy-D-gluconate + ATP → H+ + 2-dehydro-3-deoxy-D-gluconate 6-phosphate + ADP  (cytosol)
   Genes: EC042_3821

5. KHG/KDPG aldolase [includes: 4-hydroxy-2-oxoglutarate aldolase; 2 dehydro-3-deoxy-phosphogluconate aldolase]
   2-dehydro-3-deoxy-D-gluconate 6-phosphate → pyruvate + D-glyceraldehyde 3-phosphate  (cytosol)
   Genes: EC042_2017

6. D-Glucono-1,5-lactone lactonohydrolase
   D-glucono-1,5-lactone + H2O → H+ + D-gluconate  (cytosol)